Path2Models BMID000000142523: Aflatoxin biosynthesis
Organism: Helicobacter pylori (strain F32)
1 reaction and 4 genes.
The model assigns no subsystems; reactions are grouped by the KEGG pathway of their KEGG reaction, so a group may be only a fragment of its pathway. Arrows are two-way because the pipeline did not curate directions.

reaction | equation | compartment | EC | gene rule | PMID
MNXR358_i: Acetyl-CoA:carbon-dioxide ligase (ADP-forming) | H(+) + malonyl-CoA(5-) + ADP + phosphate <-> acetyl-CoA(4-) + ATP + bicarbonate | intracellular | 6.4.1.2 | HPF32_0409 or HPF32_0533 or HPF32_1021 or HPF32_1022 | -